phaeogem Thalassiosira pseudonana: L-phenylalanine biosynthesis II
Organism: Thalassiosira pseudonana
4 reactions and 3 genes.

1. L-Arogenate hydro-lyase (decarboxylating) (CARBOXYCYCLOHEXADIENYL-DEHYDRATASE-RXN)
   H+ + L-arogenate → CO2 + H2O + L-phenylalanine  (cytosol)
   Genes: THAPSDRAFT_36208

2. chorismate mutase-like protein (CHORISMATEMUT-RXN)
   chorismate ⇌ prephenate  (cytosol)
   Genes: THAPSDRAFT_27564

3. L-Aspartate:2-oxoglutarate aminotransferase (PREPHENATE-ASP-TRANSAMINE-RXN)
   L-arogenate + oxaloacetate ⇌ prephenate + L-aspartate  (cytosol)
   Genes: THAPSDRAFT_12030

4. L-arogenate:2-oxoglutarate aminotransferase (PREPHENATE-TRANSAMINE-RXN)
   L-arogenate + 2-oxoglutarate ⇌ prephenate + L-glutamate  (cytosol)
   Genes: THAPSDRAFT_12030

Genes: THAPSDRAFT_36208, THAPSDRAFT_27564, THAPSDRAFT_12030